Lactobacillus perolens DSM 12744 (Tjmoutinho/Lactobacillus): Glycerophospholipid metabolism
Organism: Schleiferilactobacillus perolens DSM 12744
10 reactions and 10 genes.
The model file names no subsystems; reactions are grouped by the subsystem or pathway that their identifiers have in BiGG, VMH, KEGG or MetaCyc, so a group may be only a fragment of its pathway.

1. sn-Glycero-3-phosphocholine glycerophosphohydrolase, EC 3.1.4.2, 3.1.4.46
   H2O + Glycerophosphocholine => H+ + Glycerol-3-phosphate + Choline  (cytosol)
   Genes: 1423792_._3_._peg_._1944 or 1423792_._3_._peg_._2441 or 1423792_._3_._peg_._3249

2. sn-Glycerol-3-phosphate:NADP+ 2-oxidoreductase, EC 1.1.1.94
   NADP + Glycerol-3-phosphate <=> NADPH + H+ + Glycerone-phosphate  (cytosol)
   Genes: 1423792_._3_._peg_._2328 or 1423792_._3_._peg_._2328

3. sn-Glycerol-3-phosphate:NAD+ 2-oxidoreductase, EC 1.1.1.8, 1.1.1.94
   NAD + Glycerol-3-phosphate <=> NADH + H+ + Glycerone-phosphate  (cytosol)
   Genes: 1423792_._3_._peg_._2328 or 1423792_._3_._peg_._2328

4. Acyl-CoA:glycerone-phosphate O-acyltransferase, EC 2.3.1.42
   Glycerone-phosphate + Acyl-CoA <=> CoA + Acylglycerone phosphate  (cytosol)
   Genes: 1423792_._3_._peg_._1983

5. sn-Glycerol-3-phosphate:(acceptor) 2-oxidoreductase, EC 1.1.5.3, 1.1.99.5
   FAD + H+ + Glycerol-3-phosphate <=> Glycerone-phosphate + FADH2  (cytosol)
   Genes: 1423792_._3_._peg_._259

6. sn-Glycero-3-phosphoethanolamine glycerophosphohydrolase, EC 3.1.4.2, 3.1.4.46
   H2O + Glycerophosphoethanolamine <=> H+ + Glycerol-3-phosphate + Aminoethanol  (cytosol)
   Genes: 1423792_._3_._peg_._1944 or 1423792_._3_._peg_._2441 or 1423792_._3_._peg_._3249

7. CTP:sn-glycerol-3-phosphate cytidylyltransferase, EC 2.7.7.39
   CTP + Glycerol-3-phosphate <=> PPi + CDPglycerol  (cytosol)
   Genes: 1423792_._3_._peg_._2919

8. ethanolamine ammonia-lyase (acetaldehyde-forming), EC 4.3.1.7
   Aminoethanol <=> NH3 + Acetaldehyde  (cytosol)
   Genes: 1423792_._3_._peg_._3195

9. ATP:choline phosphotransferase, EC 2.7.1.32
   ATP + Choline <=> ADP + H+ + Phosphocholine  (cytosol)
   Genes: 1423792_._3_._peg_._1226

10. CTP:ethanolamine-phosphate cytidylyltransferase, EC 2.7.7.14
   CTP + Phosphoethanolamine <=> PPi + CDPethanolamine  (cytosol)
   Genes: 1423792_._3_._peg_._2470

Genes: 1423792_._3_._peg_._3195, 1423792_._3_._peg_._2328, 1423792_._3_._peg_._1944, 1423792_._3_._peg_._2441, 1423792_._3_._peg_._3249, 1423792_._3_._peg_._2470, 1423792_._3_._peg_._1226, 1423792_._3_._peg_._1983, 1423792_._3_._peg_._259, 1423792_._3_._peg_._2919